AGORA2 Gea obscuriglobus UQM 2246: Vitamin B12 metabolism
Organism: Gea obscuriglobus UQM 2246
10 reactions and 2 genes.
Reactions are grouped by the subsystem they have in other AGORA2 strains.

- ATP + Cobinamide + proton <=> Adenosyl cobinamide + triphosphate(5-) in the cytoplasm. Cobinamide adenyltransferase (EC 2.5.1.17), no gene assigned.
- Adenosyl cobinamide + ATP => Adenosyl cobinamide phosphate + ADP + proton in the cytoplasm. Adenosyl cobinamide kinase (EC 2.7.1.156), no gene assigned.
- Adenosyl cobinamide phosphate + GTP + proton => Adenosine-GDP-cobinamide + Diphosphate in the cytoplasm. Adenosyl cobinamide phosphate guanyltransferase (EC 2.7.1.156), no gene assigned.
- Adenosine-GDP-cobinamide + N1-(alpha-D-ribosyl)-5,6-dimethylbenzimidazole => Adenosylcobalamin + GMP + proton in the cytoplasm. Adenosylcobalamin 5-phosphate synthase (EC 3.1.3.73), no gene assigned.
- 2 S-Adenosyl-L-methionine + Coproporphyrinogen III => 2 Carbon dioxide + 2 5-Deoxyadenosine + 2 L-methionine + Protoporphyrinogen IX in the cytoplasm. Oxygen Independent coproporphyrinogen-III oxidase (EC 1.3.99.22), encoded by GEMOB_RS14390.
- N1-(5-Phospho-alpha-D-ribosyl)-5,6-dimethylbenzimidazole + Water => hydrogenphosphate + N1-(alpha-D-ribosyl)-5,6-dimethylbenzimidazole in the cytoplasm. alpha-ribazole 5-phosphate phosphatase (EC 3.1.3.-), no gene assigned.
- S-Adenosyl-L-methionine + Uroporphyrinogen III <=> S-Adenosyl-L-homocysteine + proton + Precorrin 1 in the cytoplasm. S adenosyl L methionine uroporphyrinogen III C methyltransferase, encoded by GEMOB_RS29485.
- S-Adenosyl-L-methionine + Precorrin 1 <=> S-Adenosyl-L-homocysteine + dihydrosirohydrochlorin in the cytoplasm. S adenosyl L methionine precorrin 1 C methyltransferase, encoded by GEMOB_RS29485.
- dihydrosirohydrochlorin + Nicotinamide adenine dinucleotide => proton + Nicotinamide adenine dinucleotide - reduced + sirohydrochlorin in the cytoplasm. sirohydrochlorin dehydrogenase (NAD) (EC 1.3.1.76, 2.1.1.107), no gene assigned.
- Fe2+ + sirohydrochlorin => 3 proton + Siroheme in the cytoplasm. sirohydrochlorin ferrochelatase (EC 2.1.1.107, 1.3.1.76, 4.99.1.4), no gene assigned.

Genes: GEMOB_RS14390, GEMOB_RS29485